Propanoate metabolism in Streptococcus mutans ATCC 25175
Subsystem of AGORA 1.03 Streptococcus mutans ATCC 25175, a genome-scale metabolic model of Streptococcus mutans ATCC 25175. It holds 8 reactions and 12 genes.

reaction | equation | compartment | EC | gene rule | PMID
2HBO: 2-Hydroxybutyrate:NAD+ Oxidoreductase | 2-Hydroxybutyrate + Nicotinamide adenine dinucleotide <=> 2-Oxobutanoate + proton + Nicotinamide adenine dinucleotide - reduced | cytosol | 1.1.1.27 | g.31498.CDS.659 | -
OBTFL: 2-Oxobutanoate formate lyase | 2-Oxobutanoate + Coenzyme A => Formate + Propanoyl-CoA | cytosol | 2.3.1, 2.3.1.54 | g.31498.CDS.629 or g.31498.CDS.880 | -
PTA2: Phosphate acetyltransferase | hydrogenphosphate + Propanoyl-CoA => Coenzyme A + Propanoyl phosphate | cytosol | 2.3.1.222, 2.3.1.8 | g.31498.CDS.357 | -
PPAKr: Propionate kinase | ADP + Propanoyl phosphate <=> ATP + propionate | cytosol | 2.7.2.15 | g.31498.CDS.1174 or g.31498.CDS.1705 | -
PYRCT: S 2 Methyl 3 oxopropanoyl CoA pyruvate carboxyltransferase | (S)-methylmalonyl-CoA(5-) + pyruvate <=> Oxaloacetate + Propanoyl-CoA | cytosol | - | g.31498.CDS.257 | -
MALCOAPYRCT: Malonyl CoA pyruvate carboxytransferase | Malonyl-CoA + pyruvate <=> Acetyl-CoA + Oxaloacetate | cytosol | - | g.31498.CDS.257 | -
AACOAT: Acetoacetyl Coenzyme A:Acetate Coa-Transferase | acetoacetate + ATP + Coenzyme A => Acetoacetyl-CoA + AMP + Diphosphate | cytosol | 6.2.1.16 | (g.31498.CDS.1669 or g.31498.CDS.1166 or g.31498.CDS.1413 or g.31498.CDS.1126) and unknown gene | -
MMSAD5: 3-Oxopropanoate:NADP+ oxidoreductase (decarboxylating, CoA-acetylating) | Coenzyme A + 3-oxopropanoate + Nicotinamide adenine dinucleotide phosphate <=> proton + Malonyl-CoA + Nicotinamide adenine dinucleotide phosphate - reduced | cytosol | - | g.31498.CDS.358 | -